One subsystem of AAA027D23 (celawson87/reverseEcology), a genome-scale metabolic model of an organism or community that the file does not name: 11 reactions and 10 genes.
The model file names no subsystems; reactions are grouped by the subsystem or pathway that their identifiers have in BiGG, VMH, KEGG or MetaCyc, so a group may be only a fragment of its pathway.

1. 2-Dehydro-3-deoxy-D-arabino-heptonate 7-phosphate phosphate-lyase, EC 4.2.3.4
   DAHP => Phosphate + H+ + 5-Dehydroquinate  (cytosol)
   Genes: AAA027D23_CDS_116

2. 3-Dehydroquinate hydro-lyase, EC 4.2.1.10
   5-Dehydroquinate => H2O + 3-Dehydroshikimate  (cytosol)
   Genes: AAA027D23_CDS_117

3. Shikimate:NADP+ 5-oxidoreductase, EC 1.1.1.25, 1.1.1.282
   NADP + Shikimate <=> NADPH + H+ + 3-Dehydroshikimate  (cytosol)
   Genes: AAA027D23_CDS_113

4. 1-(2-Carboxyphenylamino)-1-deoxy-D-ribulose-5-phosphate, EC 4.1.1.48
   H+ + 1-(2-carboxyphenylamino)-1-deoxyribulose 5-phosphate => H2O + CO2 + Indoleglycerol phosphate  (cytosol)
   Genes: AAA027D23_CDS_790

5. (1S,2R)-1-C-(indol-3-yl)glycerol 3-phosphate, EC 4.1.2.8, 4.2.1.20
   Indoleglycerol phosphate <=> Glyceraldehyde3-phosphate + indol  (cytosol)
   Genes: AAA027D23_CDS_792 and AAA027D23_CDS_791

6. L-Serine hydro-lyase (adding indoleglycerol-phosphate), EC 4.2.1.122, 4.2.1.20
   L-Serine + indol => H2O + L-Tryptophan  (cytosol)
   Genes: AAA027D23_CDS_792 and AAA027D23_CDS_791

7. ATP:shikimate 3-phosphotransferase, EC 2.7.1.71
   ATP + Shikimate <=> ADP + 3-phosphoshikimate  (cytosol)
   Genes: AAA027D23_CDS_115

8. Phosphoenolpyruvate:3-phosphoshikimate, EC 2.5.1.19
   Phosphoenolpyruvate + 3-phosphoshikimate <=> Phosphate + H+ + 5-O--1-Carboxyvinyl-3-phosphoshikimate  (cytosol)
   Genes: AAA027D23_CDS_164

9. 5-O-(1-Carboxyvinyl)-3-phosphoshikimate phosphate-lyase, EC 4.2.3.5
   5-O--1-Carboxyvinyl-3-phosphoshikimate => Phosphate + H+ + Chorismate  (cytosol)
   Genes: AAA027D23_CDS_114

10. Chorismate pyruvate-lyase (amino-accepting), EC 4.1.3.27
   NH3 + Chorismate => H2O + Pyruvate + H+ + Anthranilate  (cytosol)
   Genes: unknown gene and AAA027D23_CDS_787

11. Chorismate pyruvate-lyase (amino-accepting), EC 4.1.3.27
   L-Glutamine + Chorismate => Pyruvate + L-Glutamate + H+ + Anthranilate  (cytosol)
   Genes: unknown gene and AAA027D23_CDS_787

Genes: AAA027D23_CDS_116, AAA027D23_CDS_792, AAA027D23_CDS_791, AAA027D23_CDS_790, AAA027D23_CDS_117, AAA027D23_CDS_787, AAA027D23_CDS_114, AAA027D23_CDS_164, AAA027D23_CDS_115, AAA027D23_CDS_113

Subsystem: Phenylalanine, tyrosine and tryptophan biosynthesis